# Cardiolipin Biosynthesis CL(10:0/i-16:0/19:0/21:0) (SMP0181713, PW183405)

Organism: Homo sapiens
Category: Metabolic

## Description
Cardiolipin (CL) is an important component of the inner mitochondrial membrane where it constitutes about 20% of the total lipid composition. It is essential for the optimal function of numerous enzymes that are involved in mitochondrial energy metabolism (Wikipedia). Cardiolipin biosynthesis occurs mainly in the mitochondria, but there also exists an alternative synthesis route for CDP-diacylglycerol that takes place in the endoplasmic reticulum. This second route may supplement this pathway. All membrane-localized enzymes are coloured dark green in the image. First, dihydroxyacetone phosphate (or glycerone phosphate) from glycolysis is used by the cytosolic enzyme glycerol-3-phosphate dehydrogenase [NAD(+)] to synthesize sn-glycerol 3-phosphate. Second, the mitochondrial outer membrane enzyme glycerol-3-phosphate acyltransferase esterifies an acyl-group to the sn-1 position of sn-glycerol 3-phosphate to form 1-acyl-sn-glycerol 3-phosphate (lysophosphatidic acid or LPA). Third, the enzyme 1-acyl-sn-glycerol-3-phosphate acyltransferase converts LPA into phosphatidic acid (PA or 1,2-diacyl-sn-glycerol 3-phosphate) by esterifying an acyl-group to the sn-2 position of the glycerol backbone. PA is then transferred to the inner mitochondrial membrane to continue cardiolipin synthesis. Fourth, magnesium-dependent phosphatidate cytidylyltransferase catalyzes the conversion of PA into CDP-diacylglycerol. Fifth, CDP-diacylglycerol--glycerol-3-phosphate 3-phosphatidyltransferase synthesizes phosphatidylglycerophosphate (PGP). Sixth, phosphatidylglycerophosphatase and protein-tyrosine phosphatase dephosphorylates PGP to form phosphatidylglycerol (PG). Last, cardiolipin synthase catalyzes the synthesis of cardiolipin by transferring a phosphatidyl group from a second CDP-diacylglycerol to PG. It requires a divalent metal cation cofactor.

## References
PMID 16678169, PMID 21173190, PMID 22409430, PMID 18238778, PMID 16460752, PMID 24549054, PMID 7772607, PMID 14702039, PMID 17974005